The Consensus Genome-Scale Metabolic Model of Yeast (hongzhonglu/digital_cell_course): Valine, leucine and isoleucine metabolism
Organism: Saccharomyces cerevisiae S288C
22 reactions and 11 genes.

- 2-oxobutanoate + H+ + pyruvate => (S)-2-acetyl-2-hydroxybutanoate + carbon dioxide in the mitochondrion. 2-aceto-2-hydroxybutanoate synthase (EC 2.2.1.6), encoded by (ILV6 [YCL009C] and ILV2 [YMR108W]) or ILV2 [YMR108W]. PMID 8972574.
- (S)-2-acetyl-2-hydroxybutanoate + H+ + NADPH => (2R,3R)-2,3-dihydroxy-3-methylpentanoate + NADP(+) in the mitochondrion. ketol-acid reductoisomerase (2-aceto-2-hydroxybutanoate) (EC 1.1.1.86), encoded by ILV5 [YLR355C]. PMID 3027658.
- (2R,3R)-2,3-dihydroxy-3-methylpentanoate => (S)-3-methyl-2-oxopentanoate + H2O in the mitochondrion. dihydroxy-acid dehydratase (2,3-dihydroxy-3-methylpentanoate) (EC 4.2.1.9), encoded by ILV3 [YJR016C]. PMID 14576278.
- 2-oxoglutarate + L-isoleucine <=> (S)-3-methyl-2-oxopentanoate + L-glutamate in the mitochondrion. isoleucine transaminase (EC 2.6.1.42), encoded by BAT1 [YHR208W]. PMID 8798704.
- 2-oxoglutarate + L-leucine <=> 4-methyl-2-oxopentanoate + L-glutamate in the mitochondrion. leucine transaminase (EC 2.6.1.42), encoded by BAT1 [YHR208W]. PMID 8798704.
- 2-oxoglutarate + L-valine <=> 3-methyl-2-oxobutanoate + L-glutamate in the mitochondrion. valine transaminase, mitochondiral (EC 2.6.1.42), encoded by BAT1 [YHR208W]. PMID 9748245.
- 3-methyl-2-oxobutanoate + acetyl-CoA + H2O => 2-isopropylmalate + coenzyme A + H+ in the mitochondrion. 2-isopropylmalate synthase (EC 2.3.3.13), encoded by LEU4 [YNL104C]. PMID 6090272.
- (2S)-2-isopropyl-3-oxosuccinate + H+ => 4-methyl-2-oxopentanoate + carbon dioxide in the mitochondrion. 2-oxo-4-methyl-3-carboxypentanoate decarboxylation (EC 2.6.1.42), no gene assigned.
- (2R,3S)-3-isopropylmalate <=> 2-isopropylmaleic acid + H2O in the cytoplasm. 3-isopropylmalate dehydratase (EC 4.2.1.33), encoded by LEU1 [YGL009C]. PMID 3071717.
- 2-isopropylmaleic acid + H2O <=> 2-isopropylmalate in the cytoplasm. 2-isopropylmalate hydratase (EC 4.2.1.33), encoded by LEU1 [YGL009C]. PMID 3071717.
- (2R,3S)-3-isopropylmalate + NAD => (2S)-2-isopropyl-3-oxosuccinate + H+ + NADH in the cytoplasm. 3-isopropylmalate dehydrogenase (EC 1.1.1.85), encoded by LEU2 [YCL018W]. PMID 6297759.
- (2S)-2-isopropyl-3-oxosuccinate + H+ => 4-methyl-2-oxopentanoate + carbon dioxide in the cytoplasm. 2-oxo-4-methyl-3-carboxypentanoate decarboxylation (EC 2.6.1.42), no gene assigned.
- 2-oxoglutarate + L-leucine <=> 4-methyl-2-oxopentanoate + L-glutamate in the cytoplasm. leucine transaminase (EC 2.6.1.42), encoded by BAT2 [YJR148W]. PMID 9748245.
- 2-oxoglutarate + L-isoleucine <=> (S)-3-methyl-2-oxopentanoate + L-glutamate in the cytoplasm. isoleucine transaminase (EC 2.6.1.42), encoded by BAT2 [YJR148W]. PMID 8798704.
- 2-oxoglutarate + L-valine <=> 3-methyl-2-oxobutanoate + L-glutamate in the cytoplasm. valine transaminase (EC 2.6.1.42), encoded by BAT2 [YJR148W]. PMID 9748245.
- 3-methyl-2-oxobutanoate + acetyl-CoA + H2O => 2-isopropylmalate + coenzyme A + H+ in the cytoplasm. 2-isopropylmalate synthase (EC 2.3.3.13), encoded by LEU4 [YNL104C] or LEU9 [YOR108W]. PMID 6090272.
- H+ + 2 pyruvate => 2-acetyllactic acid + carbon dioxide in the mitochondrion. acetolactate synthase (EC 2.2.1.6), encoded by (ILV6 [YCL009C] and ILV2 [YMR108W]) or ILV2 [YMR108W]. PMID 8972574.
- 2-acetyllactic acid + H+ + NADPH => (R)-2,3-dihydroxy-3-methylbutanoate + NADP(+) in the mitochondrion. acetohydroxy acid isomeroreductase (EC 1.1.1.86), encoded by ILV5 [YLR355C]. PMID 8972574.
- (R)-2,3-dihydroxy-3-methylbutanoate => 3-methyl-2-oxobutanoate + H2O in the mitochondrion. dihydroxy-acid dehydratase (2,3-dihydroxy-3-methylbutanoate) (EC 4.2.1.9), encoded by ILV3 [YJR016C]. PMID 14576278.
- H2O + 3-hydroxy-2-methylpropanoyl-CoA => coenzyme A + H+ + 3-hydroxy-2-methylpropanoate in the mitochondrion. 3-Hydroxy-2-methylpropanoyl-CoA hydrolase (EC 3.1.2.4), encoded by EHD3 [YDR036C]. added after new annotation (PR #142) | rxnDirection curated (PR #227)
- NAD + (2R,3S)-3-methylmalate => 2-oxobutanoate + carbon dioxide + NADH in the cytoplasm. (2R,3S)-3-methylmalate:NAD+ oxidoreductase (EC 1.1.1.-, 1.1.1.85), no gene assigned. metabolites observed in metabolomics data (PR #156)
- H2O + 3-hydroxyisobutyryl-CoA <=> coenzyme A + H+ + 3-hydroxyisobutyrate in the mitochondrion. (S)-3-hydroxyisobutyryl-CoA hydrolase (EC 3.1.2.4), encoded by EHD3 [YDR036C]. New rxns from databases curation (PR #304)